Pathway: Glycine, serine and threonine metabolism - Metallosphaera sedula Ron 12/II
KEGG pathway mpru00260
Organism: Metallosphaera sedula Ron 12/II (Prokaryotes > Archaea > Thermoproteota > Metallosphaera)
Genes are placed on KEGG's reference pathway by orthology. The organism may not use every step.
Class: Metabolism > Amino acid metabolism

Threonine biosynthesis, aspartate => homoserine => threonine (module M00018, complete in this genome)
1. L-Aspartate => 4-Phospho-L-aspartate. ATP + L-Aspartate <=> ADP + 4-Phospho-L-aspartate (R00480, EC 2.7.2.4). Catalysed by aspartate kinase: DFR88_09745.
2. 4-Phospho-L-aspartate => L-Aspartate 4-semialdehyde. L-Aspartate 4-semialdehyde + Orthophosphate + NADP+ <=> 4-Phospho-L-aspartate + NADPH + H+ (R02291, EC 1.2.1.11). Catalysed by aspartate-semialdehyde dehydrogenase: asd (DFR88_09740).
3. L-Aspartate 4-semialdehyde <=> L-Homoserine. L-Homoserine + NAD+ <=> L-Aspartate 4-semialdehyde + NADH + H+ (R01773, EC 1.1.1.3). Catalysed by homoserine dehydrogenase: DFR88_08155. Alternatively: L-Homoserine + NADP+ <=> L-Aspartate 4-semialdehyde + NADPH + H+ (R01775, EC 1.1.1.3). Catalysed by homoserine dehydrogenase: DFR88_08155.
4. L-Homoserine => O-Phospho-L-homoserine. ATP + L-Homoserine <=> ADP + O-Phospho-L-homoserine (R01771, EC 2.7.1.39). Catalysed by homoserine kinase: DFR88_03220.
5. O-Phospho-L-homoserine => L-Threonine. O-Phospho-L-homoserine + H2O <=> L-Threonine + Orthophosphate (R01466, EC 4.2.3.1). Catalysed by threonine synthase: DFR88_09750, DFR88_11315.

Glycine cleavage system (module M00621, complete in this genome)
1. Glycine + Lipoylprotein <=> [Protein]-S8-aminomethyldihydrolipoyllysine + CO2 (R03425, EC 1.4.4.2). Catalysed by glycine cleavage system P protein (glycine dehydrogenase) subunit 1: DFR88_09930; glycine cleavage system P protein (glycine dehydrogenase) subunit 2: DFR88_09925.
2. [Protein]-S8-aminomethyldihydrolipoyllysine + Tetrahydrofolate <=> Dihydrolipoylprotein + 5,10-Methylenetetrahydrofolate + Ammonia (R04125, EC 2.1.2.10). Catalysed by glycine cleavage system T protein (aminomethyltransferase): gcvT (DFR88_09935).
3. Dihydrolipoylprotein => Lipoylprotein. Dihydrolipoylprotein + NAD+ <=> Lipoylprotein + NADH + H+ (R03815, EC 1.8.1.4). Catalysed by dihydrolipoyl dehydrogenase: DFR88_01065, DFR88_08125, DFR88_08320, DFR88_10545.
4. From the substrate of step 2: Glycine + Tetrahydrofolate => Ammonia + 5,10-Methylenetetrahydrofolate. Glycine + Tetrahydrofolate + NAD+ <=> 5,10-Methylenetetrahydrofolate + Ammonia + CO2 + NADH + H+ (R01221, EC 1.4.1.27). Catalysed by glycine cleavage system P protein (glycine dehydrogenase) subunit 1: DFR88_09930; glycine cleavage system P protein (glycine dehydrogenase) subunit 2: DFR88_09925; dihydrolipoyl dehydrogenase: DFR88_01065, DFR88_08125, DFR88_08320, DFR88_10545; glycine cleavage system T protein (aminomethyltransferase): gcvT; glycine cleavage system H protein: gcvH (DFR88_09940), DFR88_10450, DFR88_10905.

Further reactions
* Glycine <=> L-Serine. 5,10-Methylenetetrahydrofolate + Glycine + H2O <=> Tetrahydrofolate + L-Serine (R00945, EC 2.1.2.1). Catalysed by glycine hydroxymethyltransferase: DFR88_10020.
* L-Serine => Pyruvate. L-Serine <=> Pyruvate + Ammonia (R00220, EC 4.3.1.19). Catalysed by threonine dehydratase: DFR88_06640.
* 3-Phospho-D-glycerate <=> 3-Phosphonooxypyruvate. 3-Phospho-D-glycerate + NAD+ <=> 3-Phosphonooxypyruvate + NADH + H+ (R01513, EC 1.1.1.95). Catalysed by D-3-phosphoglycerate dehydrogenase / 2-oxoglutarate reductase: DFR88_09870.
* L-Threonine => 2-Oxobutanoate. L-Threonine <=> 2-Oxobutanoate + Ammonia (R00996, EC 4.3.1.19). Catalysed by threonine dehydratase: DFR88_06640.
* L-Serine => L-Tryptophan. L-Serine + Indoleglycerol phosphate <=> L-Tryptophan + D-Glyceraldehyde 3-phosphate + H2O (R02722, EC 4.2.1.20). Catalysed by tryptophan synthase alpha chain: DFR88_09795; tryptophan synthase beta chain: DFR88_09790.
* D-Glycerate => 2-Phospho-D-glycerate. D-Glycerate + ATP <=> 2-Phospho-D-glycerate + ADP (R08572, EC 2.7.1.165). Catalysed by glycerate 2-kinase: DFR88_08105.
* 2-Phospho-D-glycerate <=> 3-Phospho-D-glycerate (R01518, EC 5.4.2.11, 5.4.2.12). Catalysed by 2,3-bisphosphoglycerate-dependent phosphoglycerate mutase: DFR88_02695; 2,3-bisphosphoglycerate-independent phosphoglycerate mutase: DFR88_07030.

Modules complete in this genome
* Threonine biosynthesis, aspartate => homoserine => threonine (M00018)
* Glycine cleavage system (M00621)
